One subsystem of Lactobacillus ruminis CAG:367 (Tjmoutinho/Lactobacillus), a genome-scale metabolic model of Ligilactobacillus ruminis CAG:367: 7 reactions and 8 genes.
The model file names no subsystems; reactions are grouped by the subsystem or pathway that their identifiers have in BiGG, VMH, KEGG or MetaCyc, so a group may be only a fragment of its pathway.

1. (S)-2-Methyl-3-oxopropanoyl-CoA:pyruvate carboxyltransferase, EC 2.1.3.1
   Pyruvate + D-methylmalonyl-CoA <=> Oxaloacetate + Propionyl-CoA  (cytosol)
   Genes: 1263085_._3_._peg_._1932

2. Malonyl-CoA:pyruvate carboxytransferase, EC 2.1.3.1
   Pyruvate + Malonyl-CoA <=> Acetyl-CoA + Oxaloacetate  (cytosol)
   Genes: 1263085_._3_._peg_._1932

3. propanoyl-CoA:formate C-propanoyltransferase, EC 2.3.1.-, 2.3.1.54
   CoA + 2-Oxobutyrate <=> Formate + Propionyl-CoA  (cytosol)
   Genes: 1263085_._3_._peg_._1784

4. propanoyl-CoA:phosphate propanoyltransferase, EC 2.3.1.-, 2.3.1.222, 2.3.1.8
   Phosphate + Propionyl-CoA <=> CoA + Propionyl phosphate  (cytosol)
   Genes: 1263085_._3_._peg_._1618

5. ATP:propanoate phosphotransferase, EC 2.7.2.1, 2.7.2.15
   ATP + Propionate <=> ADP + Propionyl phosphate  (cytosol)
   Genes: 1263085_._3_._peg_._129 or 1263085_._3_._peg_._447

6. 3-oxopropanoate:NADP+ oxidoreductase (CoA-malonylating), EC 1.2.1.-, 1.2.1.18, 1.2.1.75
   NADP + CoA + 3-Oxopropanoate <=> NADPH + H+ + Malonyl-CoA  (cytosol)
   Genes: 1263085_._3_._peg_._1532

7. 2-Hydroxybutyrate:NAD+ oxidoreductase, EC 1.1.1.27
   NAD + 2-Hydroxybutyrate <=> NADH + H+ + 2-Oxobutyrate  (cytosol)
   Genes: 1263085_._3_._peg_._780 or 1263085_._3_._peg_._881

Genes: 1263085_._3_._peg_._1932, 1263085_._3_._peg_._1784, 1263085_._3_._peg_._1532, 1263085_._3_._peg_._1618, 1263085_._3_._peg_._129, 1263085_._3_._peg_._447, 1263085_._3_._peg_._780, 1263085_._3_._peg_._881

Subsystem: Propanoate metabolism